Gut microbiome atlas model msp_0207: Thiamine metabolism
Organism: [Roseburia] sp. CAG:380 (metagenomic species pangenome msp_0207)
11 reactions.
The model file names no subsystems; reactions are grouped by the subsystem or pathway that their identifiers have in BiGG, VMH, KEGG or MetaCyc, so a group may be only a fragment of its pathway.

reaction | equation | compartment | EC | gene rule | PMID
rxn02484: ATP:4-amino-5-hydroxymethyl-2-methylpyrimidine 5-phosphotransferase | ATP + Toxopyrimidine → ADP + 4-Amino-5-phosphomethyl-2-methylpyrimidine | cytosol | 2.7.1.49 | - | -
rxn03108: ATP:4-amino-2-methyl-5-phosphomethylpyrimidine phosphotransferase | ATP + 4-Amino-5-phosphomethyl-2-methylpyrimidine ⇌ ADP + 4-Amino-2-methyl-5-diphosphomethylpyrimidine | cytosol | 2.7.4.7 | - | -
rxn02305: 2-Methyl-4-amino-5-hydroxymethylpyrimidine-diphosphate:4-methyl-5- | H+ + 4-Methyl-5--2-phosphoethyl-thiazole + 4-Amino-2-methyl-5-diphosphomethylpyrimidine ⇌ PPi + Thiamine phosphate | cytosol | 2.5.1.3 | - | -
rxn00438: ATP:thiamin-phosphate phosphotransferase | ATP + Thiamine phosphate ⇌ ADP + TPP | cytosol | 2.7.4.16 | - | -
rxn00436: Thiamin diphosphate phosphohydrolase | H2O + TPP → Phosphate + H+ + Thiamine phosphate | cytosol | 3.6.1.15 | - | -
rxn01539: thiamin phosphatase, extracellular | H2O + Thiamine phosphate → Phosphate + H+ + Thiamin | cytosol | 3.1.3.-, 3.1.3.2 | - | -
rxn00440: ATP:thiamin pyrophosphotransferase | ATP + Thiamin → AMP + TPP | cytosol | 2.7.6.2 | - | -
rxn00437: ATP:thiamin pyrophosphotransferase | ATP + TPP ⇌ ADP + Thiamin triphosphate | cytosol | 2.7.4.15, 2.7.6.2 | - | -
rxn03075: ATP:4-methyl-5-(2-hydroxyethyl)-thiazole 2-phosphotransferase | ATP + 4-Methyl-5--2-hydroxyethyl-thiazole → ADP + 4-Methyl-5--2-phosphoethyl-thiazole | cytosol | 2.7.1.50 | - | -
rxn03909: 1-Deoxy-D-xylulose-5-phosphate pyruvate-lyase (carboxylating) | Pyruvate + H+ + Glyceraldehyde3-phosphate → CO2 + 1-deoxy-D-xylulose5-phosphate | cytosol | 2.2.1.7 | - | -
rxn07292: L-cysteine:[ThiI] sulfurtransferase | L-Cysteine + C15811 ⇌ L-Alanine + C15812 | cytosol | 2.8.1.7 | - | -